One subsystem of 2775506928_genes (wtscott31/megasphaera-mjr8396c-gem), a genome-scale metabolic model of Megasphaera sp. MJR8396C: 6 reactions and 6 genes.

1. 5-aminolevulinate hydro-lyase (adding 5-aminolevulinate and cyclizing; porphobilinogen-forming), EC 4.2.1.24
   2 5-Aminolevulinate → 2 H2O + H+ + Porphobilinogen  (cytosol)
   Genes: 2776382225
   KEGG R00036; MetaNetX MNXR103095

2. porphobilinogen:(4-[2-carboxyethyl]-3-[carboxymethyl]pyrrol-2-yl)methyltransferase (hydrolysing), EC 2.5.1.61
   H2O + 4 Porphobilinogen → 4 NH3 + Hydroxymethylbilane  (cytosol)
   Genes: 2776382227
   KEGG R00084; MetaNetX MNXR100658

3. Hydroxymethylbilane hydro-lyase(cyclizing), EC 4.2.1.75
   Hydroxymethylbilane ⇌ H2O + UroporphyrinogenIII  (cytosol)
   Genes: 2776382226
   KEGG R03165; MetaNetX MNXR105139

4. (S)-4-Amino-5-oxopentanoate 4,5-aminomutase, EC 5.4.3.8
   5-Aminolevulinate ⇌ L-Glutamate1-semialdehyde  (cytosol)
   Genes: 2776382223
   KEGG R02272; MetaNetX MNXR99850

5. L-glutamate-semialdehyde: NADP+ oxidoreductase(L-glutamyl-tRNA(Glu)-forming), EC 1.2.1.70
   H+ + NADPH + L-Glutamyl-tRNA-Glu → NADP + L-Glutamate1-semialdehyde + tRNA-Glu  (cytosol)
   Genes: 2776382224
   KEGG R04109; MetaNetX MNXR100294

6. L-Glutamate:tRNA(Glu) ligase (AMP-forming), EC 6.1.1.17
   ATP + L-Glutamate + tRNA-Glu → PPi + H+ + AMP + L-Glutamyl-tRNA-Glu  (cytosol)
   Genes: 2776382957
   KEGG R05578; MetaNetX MNXR100295

Genes: 2776382225, 2776382227, 2776382223, 2776382226, 2776382224, 2776382957

Subsystem: tetrapyrrole biosynthesis I (from glutamate)